Lipid Metabolism in an organism or community that the file does not name
Subsystem of SRR9205813.asm1 (Gibbons-Lab/2021_microbiome_course_data), a genome-scale metabolic model of an organism or community that the file does not name. It holds 10 reactions and 5 genes.
The model file names no subsystems; reactions are grouped by the subsystem or pathway that their identifiers have in BiGG, VMH, KEGG or MetaCyc, so a group may be only a fragment of its pathway.

reaction | equation | compartment | EC | gene rule | PMID
3-Methyl-2-oxopentanoate:lipoamide oxidoreductase(decarboxylating and acceptor-2-methylpropanoylating) | (S)-3-Methyl-2-oxopentanoate + H+ + Lipoamide → S-(2-Methylbutanoyl)-dihydrolipoamide + CO2 | cytosol | 1.2.4.4 | k141_15_69 | -
S-2-methylbutanoyl-CoA enzyme N6-dihydrolipoyllysine | S-(2-Methylbutanoyl)-dihydrolipoamide + Coenzyme A ⇌ 2-Methylbutanoyl-CoA + Dihydrolipoamide | cytosol | - | k141_15_68 | -
2-methylpropanoyl-CoA enzyme N6-dihydrolipoyllysine | Dihydrolipoamide + Isobutyryl-CoA ⇌ S-(2-Methylpropanoyl)-dihydrolipoamide + Coenzyme A + H+ | cytosol | - | k141_15_68 | -
Alkaline phosphatase | Dihydroxyacetone phosphate + H2O → Dihydroxyacetone + Phosphate | cytosol | - | k141_38_83 | -
BKDA2 | 3-Methyl-2-oxobutanoate + Lipoamide → S-(2-Methylpropanoyl)-dihydrolipoamide + CO2 | cytosol | - | k141_15_69 | -
Glycerophosphodiester phosphodiesterase (Glycerophosphocholine) | Sn-Glycero-3-phosphocholine + H2O → Choline + Glycerol 3-phosphate + H+ | extracellular space | - | k141_29_32 | -
Glycerophosphodiester phosphodiesterase (Glycerophosphoethanolamine) | Glycerophosphoglycerol + H2O → Glycerol 3-phosphate + Glycerol + H+ | extracellular space | - | k141_29_32 | -
Glycerophosphodiester phosphodiesterase (Glycerophosphoserine) | Glycerophosphoserine + H2O → Glycerol 3-phosphate + H+ + L-Serine | extracellular space | - | k141_29_32 | -
Glycerophosphodiester phosphodiesterase (Glycerophosphoglycerol) | Glycerophosphoglycerol [extracellular space] + H2O [cytosol] → Glycerol 3-phosphate [cytosol] + Glycerol [cytosol] + H+ [cytosol] | several | - | k141_29_32 | -
NAD diphosphatase, peroxisomal | H2O + Nicotinamide adenine dinucleotide ⇌ AMP + NMN + 2 H+ | cytosol | - | k141_87_92 | -